AGORA2 Bacillus atrophaeus ATCC 9372 1: Glyoxylate and dicarboxylate metabolism
Organism: Bacillus atrophaeus ATCC 9372 1
12 reactions and 23 genes.

reaction | equation | compartment | EC | gene rule | PMID
2H3OGL: 2-Hydroxy-3-oxoadipate glyoxylate-lyase (carboxylating) | 2-Hydroxy-3-oxoadipate + Carbon dioxide ⇌ 2-Oxoglutarate + glyoxylate + proton | cytosol | - | WP_003324914.1 or BATRMS_RS02975 | -
GLFRDO: glu-L[c]:ferredoxin oxidoreductase (transaminating) | Oxidized ferredoxin + 2 L-glutamate ⇌ 2-Oxoglutarate + Reduced ferredoxin + L-glutamine | cytosol | 1.4.7.1 | 903520.3.3635_5.peg | -
GLXO1: Glyoxylate Oxidase | glyoxylate + Water + Nicotinamide adenine dinucleotide → 2 proton + Nicotinamide adenine dinucleotide - reduced + oxalate(2-) | cytosol | - | WP_003328354.1 or WP_003326192.1 or BATRMS_RS17430 or BATRMS_RS01690 or BATRMS_RS00590 or WP_003326441.1 or BATRMS_RS13565 or WP_003327962.1 | -
GLYCLTDx: Glycolate dehydrogenase (NAD) | glyoxylate + proton + Nicotinamide adenine dinucleotide - reduced → glycolate + Nicotinamide adenine dinucleotide | cytosol | 1.1.1.26 | (BATRMS_RS11385 and (BATRMS_RS11385 or BATRMS_RS13430)) or BATRMS_RS11385 | -
GLYCTO1: Glycolate oxidase | glycolate + O2 → glyoxylate + Hydrogen peroxide | cytosol | 1.1.3.15 | WP_003325165.1 or (BATRMS_RS04935 and unknown gene) | -
GLYCLTDy: Glycolate Dehydrogenase (NADP) | glyoxylate + proton + Nicotinamide adenine dinucleotide phosphate - reduced → glycolate + Nicotinamide adenine dinucleotide phosphate | cytosol | 1.1.1.79 | (BATRMS_RS11385 or BATRMS_RS13430) and BATRMS_RS11385 | -
FDH: Formate Dehydrogenase | Formate + Nicotinamide adenine dinucleotide → Carbon dioxide + Nicotinamide adenine dinucleotide - reduced | cytosol | 1.2.1.2 | (BATRMS_RS16425 or BATRMS_RS07805) or (BATRMS_RS13435 or BATRMS_RS01165) or BATRMS_RS02235 | -
TARCGLYL: (R,R)-tartrate carboxy-lyase (D-glycerate-forming) | proton + L-tartrate ⇌ Carbon dioxide + D-glycerate | cytosol | 4.1.1.73 | BATRMS_RS01030 and BATRMS_RS01030 | -
TRSARry: tartronate semialdehyde reductase, NADP | 2-Hydroxy-3-oxopropanoate + proton + Nicotinamide adenine dinucleotide phosphate - reduced ⇌ D-glycerate + Nicotinamide adenine dinucleotide phosphate | cytosol | 1.1.1.60 | BATRMS_RS06860 or BATRMS_RS06860 | -
TARTRDH: tartrate dehydrogenase | Nicotinamide adenine dinucleotide + L-tartrate ⇌ proton + Nicotinamide adenine dinucleotide - reduced + Oxaloglycolate | cytosol | 1.1.1.93 | (BATRMS_RS01030 and BATRMS_RS01030) or (WP_013390714.1 or BATRMS_RS01030) | -
TARTRDH2: meso-Tartaric acid:NAD+ oxidoreductase | Nicotinamide adenine dinucleotide + meso-Tartrate ⇌ proton + Nicotinamide adenine dinucleotide - reduced + Oxaloglycolate | cytosol | 1.1.1.93 | (BATRMS_RS01030 and BATRMS_RS01030) or (BATRMS_RS01030 or WP_013390714.1) | -
TRSAR: tartronate semialdehyde reductase irreversible | 2-Hydroxy-3-oxopropanoate + proton + Nicotinamide adenine dinucleotide - reduced → D-glycerate + Nicotinamide adenine dinucleotide | cytosol | - | BATRMS_RS06860 or BATRMS_RS06860 | -

Genes: WP_003324914.1, BATRMS_RS02975, BATRMS_RS16425, BATRMS_RS07805, BATRMS_RS13435, BATRMS_RS01165, BATRMS_RS02235, 903520.3.3635_5.peg, WP_003328354.1, WP_003326192.1, BATRMS_RS17430, BATRMS_RS01690, BATRMS_RS00590, WP_003326441.1, BATRMS_RS13565, WP_003327962.1, BATRMS_RS11385, BATRMS_RS13430, WP_003325165.1, BATRMS_RS04935, BATRMS_RS01030, WP_013390714.1, BATRMS_RS06860